Folate metabolism in Homo sapiens (part 2 of 2)
Subsystem of Male whole body metabolic reconstruction, Harvetta. (Digital-Metabolic-Twin-Centre/gpuGEM), a genome-scale metabolic model of Homo sapiens. It holds 409 reactions and 11 genes.

194. Gamma-Glutamyl Hydrolase, EC 3.4.19.9
   6 H2O + Heptaglutamyl Folate (Thf) -> 6 L-Glutamic acid + Tetrahydrofolic acid  (cytosol)
   Genes: GGH

195. Formate-Tetrahydrofolate Ligase, EC 6.3.2.17
   ATP + Formic acid + Tetrahydrofolic acid -> 10-Formyltetrahydrofolate + ADP + Phosphate  (cytosol)
   Genes: MTHFD1L or MTHFD1

196. "Folylpolyglutamate Synthetase, Mitochondrial", EC 6.3.2.17
   4 L-Glutamic acid + ATP + Tetrahydrofolic acid -> 3 H2O + Hydrogen Ion + Pentaglutamyl Folate (Thf) + ADP + Phosphate  (mitochondrion)
   Genes: FPGS

197. "Folylpolyglutamate Synthetase, Mitochondrial"
   L-Glutamic acid + Pentaglutamyl Folate (Thf) + ATP -> Hydrogen Ion + Hexaglutamyl Folate (Thf) + ADP + Phosphate  (mitochondrion)
   Genes: FPGS

198. "Folylpolyglutamate Synthetase, Mitochondrial"
   L-Glutamic acid + Hexaglutamyl Folate (Thf) + ATP -> Hydrogen Ion + Heptaglutamyl Folate (Thf) + ADP + Phosphate  (mitochondrion)
   Genes: FPGS

199. "Methylenetetrahydrofolate Dehydrogenase (NAD), Mitochondrial", EC 1.5.1.15
   NAD + "5,10-Methylene-THF" <-> NADH + "5,10-Methenyltetrahydrofolic acid"  (mitochondrion)
   Genes: MTHFD2

200. "Methylenetetrahydrofolate Dehydrogenase (NADP), Mitochondrial", EC 1.5.1.5
   NADP + "5,10-Methylene-THF" <-> NADPH + "5,10-Methenyltetrahydrofolic acid"  (mitochondrion)
   Genes: MTHFD1L or MTHFD2 or MTHFD1

201. Gamma-Glutamyl Hydrolase, EC 3.4.19.9
   6 H2O + Heptaglutamyl Folate (Thf) -> 6 L-Glutamic acid + Tetrahydrofolic acid  (cytosol)
   Genes: GGH

202. Formate-Tetrahydrofolate Ligase, EC 6.3.2.17
   ATP + Formic acid + Tetrahydrofolic acid -> 10-Formyltetrahydrofolate + ADP + Phosphate  (cytosol)
   Genes: MTHFD1L or MTHFD1

203. 5-Methyltetrahydrofolate:NAD+ Oxidoreductase / Ec:1.5.1.20
   NAD + 5-Methyltetrahydrofolic acid <-> 2 Hydrogen Ion + NADH + "5,10-Methylene-THF"  (cytosol)
   Genes: MTHFR

204. "5, 6, 7, 8-Tetrahydrofolate:NAD+ Oxidoreductase", EC 1.5.1.3
   Hydrogen Ion + NADH + Dihydrofolic acid -> NAD + Tetrahydrofolic acid  (cytosol)
   Genes: DHFR

205. Methylenetetrahydrofolate Dehydrogenase (NADP), EC 1.5.1.5
   NADP + "5,10-Methylene-THF" <-> NADPH + "5,10-Methenyltetrahydrofolic acid"  (cytosol)
   Genes: MTHFD2

206. "Folylpolyglutamate Synthetase, Mitochondrial", EC 6.3.2.17
   4 L-Glutamic acid + ATP + Tetrahydrofolic acid -> 3 H2O + Hydrogen Ion + Pentaglutamyl Folate (Thf) + ADP + Phosphate  (mitochondrion)
   Genes: FPGS

207. "Folylpolyglutamate Synthetase, Mitochondrial"
   L-Glutamic acid + Pentaglutamyl Folate (Thf) + ATP -> Hydrogen Ion + Hexaglutamyl Folate (Thf) + ADP + Phosphate  (mitochondrion)
   Genes: FPGS

208. "Folylpolyglutamate Synthetase, Mitochondrial"
   L-Glutamic acid + Hexaglutamyl Folate (Thf) + ATP -> Hydrogen Ion + Heptaglutamyl Folate (Thf) + ADP + Phosphate  (mitochondrion)
   Genes: FPGS

209. "Methenyltetrahydrifikate Cyclohydrolase, Mitochondrial", EC 3.5.4.9
   H2O + "5,10-Methenyltetrahydrofolic acid" <-> 10-Formyltetrahydrofolate + Hydrogen Ion  (mitochondrion)
   Genes: MTHFD1L or MTHFD2

210. "Methylenetetrahydrofolate Dehydrogenase (NADP), Mitochondrial", EC 1.5.1.5
   NADP + "5,10-Methylene-THF" <-> NADPH + "5,10-Methenyltetrahydrofolic acid"  (mitochondrion)
   Genes: MTHFD1L or MTHFD2 or MTHFD1

211. Gamma-Glutamyl Hydrolase, EC 3.4.19.9
   6 H2O + Heptaglutamyl Folate (Thf) -> 6 L-Glutamic acid + Tetrahydrofolic acid  (cytosol)
   Genes: GGH

212. "Folylpolyglutamate Synthetase, Mitochondrial", EC 6.3.2.17
   4 L-Glutamic acid + ATP + Tetrahydrofolic acid -> 3 H2O + Hydrogen Ion + Pentaglutamyl Folate (Thf) + ADP + Phosphate  (mitochondrion)
   Genes: FPGS

213. "Folylpolyglutamate Synthetase, Mitochondrial"
   L-Glutamic acid + Pentaglutamyl Folate (Thf) + ATP -> Hydrogen Ion + Hexaglutamyl Folate (Thf) + ADP + Phosphate  (mitochondrion)
   Genes: FPGS

214. "Folylpolyglutamate Synthetase, Mitochondrial"
   L-Glutamic acid + Hexaglutamyl Folate (Thf) + ATP -> Hydrogen Ion + Heptaglutamyl Folate (Thf) + ADP + Phosphate  (mitochondrion)
   Genes: FPGS

215. 5-Methyltetrahydrofolate:NAD+ Oxidoreductase / Ec:1.5.1.20
   NAD + 5-Methyltetrahydrofolic acid <-> 2 Hydrogen Ion + NADH + "5,10-Methylene-THF"  (cytosol)
   Genes: MTHFR

216. "5, 6, 7, 8-Tetrahydrofolate:NAD+ Oxidoreductase", EC 1.5.1.3
   Hydrogen Ion + NADH + Dihydrofolic acid -> NAD + Tetrahydrofolic acid  (cytosol)
   Genes: DHFR

217. Folylpolyglutamyl Synthetase, EC 6.3.2.17
   6 ATP + 6 L-Glutamic acid + Tetrahydrofolic acid -> 6 Hydrogen Ion + 6 ADP + 6 Phosphate + Heptaglutamyl Folate (Thf)  (cytosol)
   Genes: FPGS

218. Gamma-Glutamyl Hydrolase, EC 3.4.19.9
   6 H2O + Heptaglutamyl Folate (Thf) -> 6 L-Glutamic acid + Tetrahydrofolic acid  (cytosol)
   Genes: GGH

219. Formate-Tetrahydrofolate Ligase, EC 6.3.2.17
   ATP + Formic acid + Tetrahydrofolic acid -> 10-Formyltetrahydrofolate + ADP + Phosphate  (cytosol)
   Genes: MTHFD1L or MTHFD1

220. Methenyltetrahydrofolate Cyclohydrolase, EC 3.5.4.9
   H2O + "5,10-Methenyltetrahydrofolic acid" <-> 10-Formyltetrahydrofolate + Hydrogen Ion  (cytosol)
   Genes: MTHFD1L or MTHFD2

221. Methylenetetrahydrofolate Dehydrogenase (NADP), EC 1.5.1.5
   NADP + "5,10-Methylene-THF" <-> NADPH + "5,10-Methenyltetrahydrofolic acid"  (cytosol)
   Genes: MTHFD2

222. Methylenetetrahydrofolate Dehydrogenase (NAD), EC 1.5.1.5
   NAD + "5,10-Methylene-THF" <-> NADH + "5,10-Methenyltetrahydrofolic acid"  (cytosol)
   Genes: MTHFD2

223. "Folylpolyglutamate Synthetase, Mitochondrial", EC 6.3.2.17
   4 L-Glutamic acid + ATP + Tetrahydrofolic acid -> 3 H2O + Hydrogen Ion + Pentaglutamyl Folate (Thf) + ADP + Phosphate  (mitochondrion)
   Genes: FPGS

224. "Folylpolyglutamate Synthetase, Mitochondrial"
   L-Glutamic acid + Pentaglutamyl Folate (Thf) + ATP -> Hydrogen Ion + Hexaglutamyl Folate (Thf) + ADP + Phosphate  (mitochondrion)
   Genes: FPGS

225. "Folylpolyglutamate Synthetase, Mitochondrial"
   L-Glutamic acid + Hexaglutamyl Folate (Thf) + ATP -> Hydrogen Ion + Heptaglutamyl Folate (Thf) + ADP + Phosphate  (mitochondrion)
   Genes: FPGS

226. Methylenetetrahydrofolate Dehydrogenase (NADP), EC 1.5.1.5
   NADP + "5,10-Methylene-THF" <-> NADPH + "5,10-Methenyltetrahydrofolic acid"  (cytosol)
   Genes: MTHFD2

227. "Folylpolyglutamate Synthetase, Mitochondrial", EC 6.3.2.17
   4 L-Glutamic acid + ATP + Tetrahydrofolic acid -> 3 H2O + Hydrogen Ion + Pentaglutamyl Folate (Thf) + ADP + Phosphate  (mitochondrion)
   Genes: FPGS

228. "Folylpolyglutamate Synthetase, Mitochondrial"
   L-Glutamic acid + Pentaglutamyl Folate (Thf) + ATP -> Hydrogen Ion + Hexaglutamyl Folate (Thf) + ADP + Phosphate  (mitochondrion)
   Genes: FPGS

229. "Folylpolyglutamate Synthetase, Mitochondrial"
   L-Glutamic acid + Hexaglutamyl Folate (Thf) + ATP -> Hydrogen Ion + Heptaglutamyl Folate (Thf) + ADP + Phosphate  (mitochondrion)
   Genes: FPGS

230. Gamma-Glutamyl Hydrolase (7Thf), Extracellular (Colon)
   H2O + Heptaglutamyl Folate (Thf) -> L-Glutamic acid + Hexaglutamyl Folate (Thf)  (luC)
   Genes: GGH

231. Gamma-Glutamyl Hydrolase (6Thf), Extracellular (Colon)
   H2O + Hexaglutamyl Folate (Thf) -> L-Glutamic acid + Pentaglutamyl Folate (Thf)  (luC)
   Genes: GGH

232. Gamma-Glutamyl Hydrolase (5Thf), Extracellular (Colon)
   4 H2O + Pentaglutamyl Folate (Thf) -> 4 L-Glutamic acid + Tetrahydrofolic acid  (luC)
   Genes: GGH

233. "Folylpolyglutamate Synthetase, Mitochondrial", EC 6.3.2.17
   4 L-Glutamic acid + ATP + Tetrahydrofolic acid -> 3 H2O + Hydrogen Ion + ADP + Phosphate + Pentaglutamyl Folate (Thf)  (mitochondrion)
   Genes: FPGS

234. "Folylpolyglutamate Synthetase, Mitochondrial"
   L-Glutamic acid + ATP + Pentaglutamyl Folate (Thf) -> Hydrogen Ion + ADP + Phosphate + Hexaglutamyl Folate (Thf)  (mitochondrion)
   Genes: FPGS

235. "Folylpolyglutamate Synthetase, Mitochondrial"
   L-Glutamic acid + ATP + Hexaglutamyl Folate (Thf) -> Hydrogen Ion + ADP + Phosphate + Heptaglutamyl Folate (Thf)  (mitochondrion)
   Genes: FPGS

236. Dihydrofolate:NADP+ Oxidoreductase, EC 1.5.1.3
   NADPH + Folic acid -> NADP + Dihydrofolic acid  (mitochondrion)
   Genes: DHFR

237. "5, 6, 7, 8-Tetrahydrofolate:NADP+ Oxidoreductase", EC 1.5.1.3
   Hydrogen Ion + NADPH + Dihydrofolic acid -> NADP + Tetrahydrofolic acid  (mitochondrion)
   Genes: DHFR

238. "Formate-Tetrahydrofolate Ligase, Mitochondrial", EC 6.3.4.3
   ATP + Formic acid + Tetrahydrofolic acid -> 10-Formyltetrahydrofolate + ADP + Phosphate  (mitochondrion)
   Genes: MTHFD1L or MTHFD1

239. "Folylpolyglutamate Synthetase, Mitochondrial", EC 6.3.2.17
   4 L-Glutamic acid + ATP + Tetrahydrofolic acid -> 3 H2O + Hydrogen Ion + ADP + Phosphate + Pentaglutamyl Folate (Thf)  (mitochondrion)
   Genes: FPGS

240. "Folylpolyglutamate Synthetase, Mitochondrial"
   L-Glutamic acid + ATP + Pentaglutamyl Folate (Thf) -> Hydrogen Ion + ADP + Phosphate + Hexaglutamyl Folate (Thf)  (mitochondrion)
   Genes: FPGS

241. "Folylpolyglutamate Synthetase, Mitochondrial"
   L-Glutamic acid + ATP + Hexaglutamyl Folate (Thf) -> Hydrogen Ion + ADP + Phosphate + Heptaglutamyl Folate (Thf)  (mitochondrion)
   Genes: FPGS

242. Gamma-Glutamyl Hydrolase, EC 3.4.19.9
   6 H2O + Heptaglutamyl Folate (Thf) -> 6 L-Glutamic acid + Tetrahydrofolic acid  (cytosol)
   Genes: GGH

243. "Methylenetetrahydrofolate Dehydrogenase (NAD), Mitochondrial", EC 1.5.1.15
   NAD + "5,10-Methylene-THF" <-> NADH + "5,10-Methenyltetrahydrofolic acid"  (mitochondrion)
   Genes: MTHFD2

244. S-Aminomethyldihydrolipoylprotein: (6S)-Tetrahydrofolate Aminomethyltransferase (Ammonia-Forming), EC 2.1.2.10
   H2O + "5,10-Methenyltetrahydrofolic acid" -> Hydrogen Ion + Folinic acid  (mitochondrion)
   Genes: AMT

245. 5-Formyltetrahydrofolate Cyclo-Ligase (ADP-Forming), EC 6.3.3.2
   ATP + Folinic acid -> ADP + Phosphate + "5,10-Methenyltetrahydrofolic acid"  (mitochondrion)
   Genes: MTHFS

246. "Methylenetetrahydrofolate Dehydrogenase (NADP), Mitochondrial", EC 1.5.1.5
   NADP + "5,10-Methylene-THF" <-> NADPH + "5,10-Methenyltetrahydrofolic acid"  (mitochondrion)
   Genes: MTHFD1L or MTHFD2 or MTHFD1

247. "Methylenetetrahydrofolate Dehydrogenase (NAD), Mitochondrial", EC 1.5.1.15
   NAD + "5,10-Methylene-THF" <-> NADH + "5,10-Methenyltetrahydrofolic acid"  (mitochondrion)
   Genes: MTHFD2

248. "Methylenetetrahydrofolate Dehydrogenase (NADP), Mitochondrial", EC 1.5.1.5
   NADP + "5,10-Methylene-THF" <-> NADPH + "5,10-Methenyltetrahydrofolic acid"  (mitochondrion)
   Genes: MTHFD1L or MTHFD2 or MTHFD1

249. "Folylpolyglutamate Synthetase, Mitochondrial", EC 6.3.2.17
   4 L-Glutamic acid + ATP + Tetrahydrofolic acid -> 3 H2O + Hydrogen Ion + ADP + Phosphate + Pentaglutamyl Folate (Thf)  (mitochondrion)
   Genes: FPGS

250. "Folylpolyglutamate Synthetase, Mitochondrial"
   L-Glutamic acid + ATP + Pentaglutamyl Folate (Thf) -> Hydrogen Ion + ADP + Phosphate + Hexaglutamyl Folate (Thf)  (mitochondrion)
   Genes: FPGS

251. "Folylpolyglutamate Synthetase, Mitochondrial"
   L-Glutamic acid + ATP + Hexaglutamyl Folate (Thf) -> Hydrogen Ion + ADP + Phosphate + Heptaglutamyl Folate (Thf)  (mitochondrion)
   Genes: FPGS

252. 5-Methyltetrahydrofolate:NAD+ Oxidoreductase / Ec:1.5.1.20
   NAD + 5-Methyltetrahydrofolic acid <-> 2 Hydrogen Ion + NADH + "5,10-Methylene-THF"  (cytosol)
   Genes: MTHFR

253. Methenyltetrahydrofolate Cyclohydrolase, EC 3.5.4.9
   H2O + "5,10-Methenyltetrahydrofolic acid" <-> 10-Formyltetrahydrofolate + Hydrogen Ion  (cytosol)
   Genes: MTHFD1L or MTHFD2

254. Methylenetetrahydrofolate Dehydrogenase (NADP), EC 1.5.1.5
   NADP + "5,10-Methylene-THF" <-> NADPH + "5,10-Methenyltetrahydrofolic acid"  (cytosol)
   Genes: MTHFD2

255. Methylenetetrahydrofolate Dehydrogenase (NAD), EC 1.5.1.5
   NAD + "5,10-Methylene-THF" <-> NADH + "5,10-Methenyltetrahydrofolic acid"  (cytosol)
   Genes: MTHFD2

256. "Folylpolyglutamate Synthetase, Mitochondrial", EC 6.3.2.17
   4 L-Glutamic acid + ATP + Tetrahydrofolic acid -> 3 H2O + Hydrogen Ion + ADP + Phosphate + Pentaglutamyl Folate (Thf)  (mitochondrion)
   Genes: FPGS

257. "Folylpolyglutamate Synthetase, Mitochondrial"
   L-Glutamic acid + ATP + Pentaglutamyl Folate (Thf) -> Hydrogen Ion + ADP + Phosphate + Hexaglutamyl Folate (Thf)  (mitochondrion)
   Genes: FPGS

258. "Folylpolyglutamate Synthetase, Mitochondrial"
   L-Glutamic acid + ATP + Hexaglutamyl Folate (Thf) -> Hydrogen Ion + ADP + Phosphate + Heptaglutamyl Folate (Thf)  (mitochondrion)
   Genes: FPGS

259. 5-Formethyltetrahydrofolate Cyclo-Ligase, EC 6.3.3.2
   ATP + Folinic acid -> ADP + Phosphate + "5,10-Methenyltetrahydrofolic acid"  (cytosol)
   Genes: MTHFS

260. Methylenetetrahydrofolate Dehydrogenase (NADP), EC 1.5.1.5
   NADP + "5,10-Methylene-THF" <-> NADPH + "5,10-Methenyltetrahydrofolic acid"  (cytosol)
   Genes: MTHFD2

261. Folate Reductase, EC 1.5.1.3
   NADPH + Folic acid -> NADP + Dihydrofolic acid  (cytosol)
   Genes: DHFR

262. Folate Reductase, EC 1.5.1.3
   NADPH + Folic acid -> NADP + Dihydrofolic acid  (cytosol)
   Genes: DHFR

263. Folate Reductase, EC 1.5.1.3
   NADPH + Folic acid -> NADP + Dihydrofolic acid  (cytosol)
   Genes: DHFR

264. Folate Reductase, EC 1.5.1.3
   NADPH + Folic acid -> NADP + Dihydrofolic acid  (cytosol)
   Genes: DHFR

265. Folate Reductase, EC 1.5.1.3
   NADPH + Folic acid -> NADP + Dihydrofolic acid  (cytosol)
   Genes: DHFR

266. Folate Reductase, EC 1.5.1.3
   NADPH + Folic acid -> NADP + Dihydrofolic acid  (cytosol)
   Genes: DHFR

267. Dihydrofolate Reductase, EC 1.5.1.3
   Hydrogen Ion + NADPH + Dihydrofolic acid -> NADP + Tetrahydrofolic acid  (cytosol)
   Genes: DHFR

268. Formate-Tetrahydrofolate Ligase, EC 6.3.2.17
   ATP + Formic acid + Tetrahydrofolic acid -> 10-Formyltetrahydrofolate + ADP + Phosphate  (cytosol)
   Genes: MTHFD1L or MTHFD1

269. Formyltetrahydrofolate Dehydrogenase, EC 1.5.1.6
   10-Formyltetrahydrofolate + H2O + NADP -> Hydrogen Ion + NADPH + CO2 + Tetrahydrofolic acid  (cytosol)
   Genes: ALDH1L1 or ALDH1L2

270. "5, 10-Methylenetetrahydrofolatereductase (NADPH)", EC 1.5.1.20
   2 Hydrogen Ion + NADPH + "5,10-Methylene-THF" -> NADP + 5-Methyltetrahydrofolic acid  (cytosol)
   Genes: MTHFR

271. 5-Methyltetrahydrofolate:NAD+ Oxidoreductase / Ec:1.5.1.20
   NAD + 5-Methyltetrahydrofolic acid <-> 2 Hydrogen Ion + NADH + "5,10-Methylene-THF"  (cytosol)
   Genes: MTHFR

272. Methenyltetrahydrofolate Cyclohydrolase, EC 3.5.4.9
   H2O + "5,10-Methenyltetrahydrofolic acid" <-> 10-Formyltetrahydrofolate + Hydrogen Ion  (cytosol)
   Genes: MTHFD1L or MTHFD2

273. Methylenetetrahydrofolate Dehydrogenase (NADP), EC 1.5.1.5
   NADP + "5,10-Methylene-THF" <-> NADPH + "5,10-Methenyltetrahydrofolic acid"  (cytosol)
   Genes: MTHFD2

274. Methylenetetrahydrofolate Dehydrogenase (NAD), EC 1.5.1.5
   NAD + "5,10-Methylene-THF" <-> NADH + "5,10-Methenyltetrahydrofolic acid"  (cytosol)
   Genes: MTHFD2

275. Folate Reductase, EC 1.5.1.3
   NADPH + Folic acid -> NADP + Dihydrofolic acid  (cytosol)
   Genes: DHFR

276. Folate Reductase, EC 1.5.1.3
   NADPH + Folic acid -> NADP + Dihydrofolic acid  (cytosol)
   Genes: DHFR

277. Folate Reductase, EC 1.5.1.3
   NADPH + Folic acid -> NADP + Dihydrofolic acid  (cytosol)
   Genes: DHFR

278. "5, 6, 7, 8-Tetrahydrofolate:NAD+ Oxidoreductase", EC 1.5.1.3
   Hydrogen Ion + NADH + Dihydrofolic acid -> NAD + Tetrahydrofolic acid  (cytosol)
   Genes: DHFR

279. Folylpolyglutamyl Synthetase, EC 6.3.2.17
   6 ATP + 6 L-Glutamic acid + Tetrahydrofolic acid -> 6 Hydrogen Ion + 6 ADP + 6 Phosphate + Heptaglutamyl Folate (Thf)  (cytosol)
   Genes: FPGS

280. Gamma-Glutamyl Hydrolase, EC 3.4.19.9
   6 H2O + Heptaglutamyl Folate (Thf) -> 6 L-Glutamic acid + Tetrahydrofolic acid  (cytosol)
   Genes: GGH

281. Formate-Tetrahydrofolate Ligase, EC 6.3.2.17
   ATP + Formic acid + Tetrahydrofolic acid -> 10-Formyltetrahydrofolate + ADP + Phosphate  (cytosol)
   Genes: MTHFD1L or MTHFD1

282. "5, 10-Methylenetetrahydrofolatereductase (NADPH)", EC 1.5.1.20
   2 Hydrogen Ion + NADPH + "5,10-Methylene-THF" -> NADP + 5-Methyltetrahydrofolic acid  (cytosol)
   Genes: MTHFR

283. 5-Methyltetrahydrofolate:NAD+ Oxidoreductase / Ec:1.5.1.20
   NAD + 5-Methyltetrahydrofolic acid <-> 2 Hydrogen Ion + NADH + "5,10-Methylene-THF"  (cytosol)
   Genes: MTHFR

284. Methylenetetrahydrofolate Dehydrogenase (NADP), EC 1.5.1.5
   NADP + "5,10-Methylene-THF" <-> NADPH + "5,10-Methenyltetrahydrofolic acid"  (cytosol)
   Genes: MTHFD2

285. Folate Reductase, EC 1.5.1.3
   NADPH + Folic acid -> NADP + Dihydrofolic acid  (cytosol)
   Genes: DHFR

286. "5, 6, 7, 8-Tetrahydrofolate:NAD+ Oxidoreductase", EC 1.5.1.3
   Hydrogen Ion + NADH + Dihydrofolic acid -> NAD + Tetrahydrofolic acid  (cytosol)
   Genes: DHFR

287. Folylpolyglutamyl Synthetase, EC 6.3.2.17
   6 ATP + 6 L-Glutamic acid + Tetrahydrofolic acid -> 6 Hydrogen Ion + 6 ADP + 6 Phosphate + Heptaglutamyl Folate (Thf)  (cytosol)
   Genes: FPGS

288. Gamma-Glutamyl Hydrolase, EC 3.4.19.9
   6 H2O + Heptaglutamyl Folate (Thf) -> 6 L-Glutamic acid + Tetrahydrofolic acid  (cytosol)
   Genes: GGH

289. Formate-Tetrahydrofolate Ligase, EC 6.3.2.17
   ATP + Formic acid + Tetrahydrofolic acid -> 10-Formyltetrahydrofolate + ADP + Phosphate  (cytosol)
   Genes: MTHFD1L or MTHFD1

290. Formyltetrahydrofolate Dehydrogenase, EC 1.5.1.6
   10-Formyltetrahydrofolate + H2O + NADP -> Hydrogen Ion + NADPH + CO2 + Tetrahydrofolic acid  (cytosol)
   Genes: ALDH1L1 or ALDH1L2

291. Dihydrofolate Reductase, EC 1.5.1.3
   Hydrogen Ion + NADPH + Dihydrofolic acid -> NADP + Tetrahydrofolic acid  (cytosol)
   Genes: DHFR

292. Folate Reductase, EC 1.5.1.3
   NADPH + Folic acid -> NADP + Dihydrofolic acid  (cytosol)
   Genes: DHFR

293. "5, 6, 7, 8-Tetrahydrofolate:NAD+ Oxidoreductase", EC 1.5.1.3
   Hydrogen Ion + NADH + Dihydrofolic acid -> NAD + Tetrahydrofolic acid  (cytosol)
   Genes: DHFR

294. Folate Reductase, EC 1.5.1.3
   NADPH + Folic acid -> NADP + Dihydrofolic acid  (cytosol)
   Genes: DHFR

295. Folate Reductase, EC 1.5.1.3
   NADPH + Folic acid -> NADP + Dihydrofolic acid  (cytosol)
   Genes: DHFR

296. "5, 6, 7, 8-Tetrahydrofolate:NAD+ Oxidoreductase", EC 1.5.1.3
   Hydrogen Ion + NADH + Dihydrofolic acid -> NAD + Tetrahydrofolic acid  (cytosol)
   Genes: DHFR

297. Folate Reductase, EC 1.5.1.3
   NADPH + Folic acid -> NADP + Dihydrofolic acid  (cytosol)
   Genes: DHFR

298. Folate Reductase, EC 1.5.1.3
   NADPH + Folic acid -> NADP + Dihydrofolic acid  (cytosol)
   Genes: DHFR

299. "5, 6, 7, 8-Tetrahydrofolate:NAD+ Oxidoreductase", EC 1.5.1.3
   Hydrogen Ion + NADH + Dihydrofolic acid -> NAD + Tetrahydrofolic acid  (cytosol)
   Genes: DHFR

300. Folylpolyglutamyl Synthetase, EC 6.3.2.17
   6 ATP + 6 L-Glutamic acid + Tetrahydrofolic acid -> 6 Hydrogen Ion + 6 ADP + 6 Phosphate + Heptaglutamyl Folate (Thf)  (cytosol)
   Genes: FPGS

301. Gamma-Glutamyl Hydrolase, EC 3.4.19.9
   6 H2O + Heptaglutamyl Folate (Thf) -> 6 L-Glutamic acid + Tetrahydrofolic acid  (cytosol)
   Genes: GGH

302. Formate-Tetrahydrofolate Ligase, EC 6.3.2.17
   ATP + Formic acid + Tetrahydrofolic acid -> 10-Formyltetrahydrofolate + ADP + Phosphate  (cytosol)
   Genes: MTHFD1L or MTHFD1

303. Folate Reductase, EC 1.5.1.3
   NADPH + Folic acid -> NADP + Dihydrofolic acid  (cytosol)
   Genes: DHFR

304. "5, 6, 7, 8-Tetrahydrofolate:NAD+ Oxidoreductase", EC 1.5.1.3
   Hydrogen Ion + NADH + Dihydrofolic acid -> NAD + Tetrahydrofolic acid  (cytosol)
   Genes: DHFR

305. Folylpolyglutamyl Synthetase, EC 6.3.2.17
   6 ATP + 6 L-Glutamic acid + Tetrahydrofolic acid -> 6 Hydrogen Ion + 6 ADP + 6 Phosphate + Heptaglutamyl Folate (Thf)  (cytosol)
   Genes: FPGS

306. Gamma-Glutamyl Hydrolase, EC 3.4.19.9
   6 H2O + Heptaglutamyl Folate (Thf) -> 6 L-Glutamic acid + Tetrahydrofolic acid  (cytosol)
   Genes: GGH

307. Formate-Tetrahydrofolate Ligase, EC 6.3.2.17
   ATP + Formic acid + Tetrahydrofolic acid -> 10-Formyltetrahydrofolate + ADP + Phosphate  (cytosol)
   Genes: MTHFD1L or MTHFD1

308. "5, 10-Methylenetetrahydrofolatereductase (NADPH)", EC 1.5.1.20
   2 Hydrogen Ion + NADPH + "5,10-Methylene-THF" -> NADP + 5-Methyltetrahydrofolic acid  (cytosol)
   Genes: MTHFR

309. 5-Methyltetrahydrofolate:NAD+ Oxidoreductase / Ec:1.5.1.20
   NAD + 5-Methyltetrahydrofolic acid <-> 2 Hydrogen Ion + NADH + "5,10-Methylene-THF"  (cytosol)
   Genes: MTHFR

310. Folate Reductase, EC 1.5.1.3
   NADPH + Folic acid -> NADP + Dihydrofolic acid  (cytosol)
   Genes: DHFR

311. "5, 6, 7, 8-Tetrahydrofolate:NAD+ Oxidoreductase", EC 1.5.1.3
   Hydrogen Ion + NADH + Dihydrofolic acid -> NAD + Tetrahydrofolic acid  (cytosol)
   Genes: DHFR

312. Folylpolyglutamyl Synthetase, EC 6.3.2.17
   6 ATP + 6 L-Glutamic acid + Tetrahydrofolic acid -> 6 Hydrogen Ion + 6 ADP + 6 Phosphate + Heptaglutamyl Folate (Thf)  (cytosol)
   Genes: FPGS

313. Gamma-Glutamyl Hydrolase, EC 3.4.19.9
   6 H2O + Heptaglutamyl Folate (Thf) -> 6 L-Glutamic acid + Tetrahydrofolic acid  (cytosol)
   Genes: GGH

314. Formate-Tetrahydrofolate Ligase, EC 6.3.2.17
   ATP + Formic acid + Tetrahydrofolic acid -> 10-Formyltetrahydrofolate + ADP + Phosphate  (cytosol)
   Genes: MTHFD1L or MTHFD1

315. "5, 10-Methylenetetrahydrofolatereductase (NADPH)", EC 1.5.1.20
   2 Hydrogen Ion + NADPH + "5,10-Methylene-THF" -> NADP + 5-Methyltetrahydrofolic acid  (cytosol)
   Genes: MTHFR

316. 5-Methyltetrahydrofolate:NAD+ Oxidoreductase / Ec:1.5.1.20
   NAD + 5-Methyltetrahydrofolic acid <-> 2 Hydrogen Ion + NADH + "5,10-Methylene-THF"  (cytosol)
   Genes: MTHFR

317. Formyltetrahydrofolate Dehydrogenase, EC 1.5.1.6
   10-Formyltetrahydrofolate + H2O + NADP -> Hydrogen Ion + NADPH + CO2 + Tetrahydrofolic acid  (cytosol)
   Genes: ALDH1L1 or ALDH1L2

318. "5, 6, 7, 8-Tetrahydrofolate:NAD+ Oxidoreductase", EC 1.5.1.3
   Hydrogen Ion + NADH + Dihydrofolic acid -> NAD + Tetrahydrofolic acid  (cytosol)
   Genes: DHFR

319. Folylpolyglutamyl Synthetase, EC 6.3.2.17
   6 ATP + 6 L-Glutamic acid + Tetrahydrofolic acid -> 6 Hydrogen Ion + 6 ADP + 6 Phosphate + Heptaglutamyl Folate (Thf)  (cytosol)
   Genes: FPGS

320. Gamma-Glutamyl Hydrolase, EC 3.4.19.9
   6 H2O + Heptaglutamyl Folate (Thf) -> 6 L-Glutamic acid + Tetrahydrofolic acid  (cytosol)
   Genes: GGH

321. Folylpolyglutamate Synthetase
   ATP + L-Glutamic acid + Pentaglutamyl Folate (Thf) -> Hydrogen Ion + ADP + Phosphate + Hexaglutamyl Folate (Thf)  (cytosol)
   Genes: FPGS

322. Folylpolyglutamate Synthetase
   ATP + L-Glutamic acid + Hexaglutamyl Folate (Thf) -> Hydrogen Ion + ADP + Phosphate + Heptaglutamyl Folate (Thf)  (cytosol)
   Genes: FPGS

323. "5, 10-Methylenetetrahydrofolatereductase (NADPH)", EC 1.5.1.20
   2 Hydrogen Ion + NADPH + "5,10-Methylene-THF" -> NADP + 5-Methyltetrahydrofolic acid  (cytosol)
   Genes: MTHFR

324. 5-Methyltetrahydrofolate:NAD+ Oxidoreductase / Ec:1.5.1.20
   NAD + 5-Methyltetrahydrofolic acid <-> 2 Hydrogen Ion + NADH + "5,10-Methylene-THF"  (cytosol)
   Genes: MTHFR

325. Methenyltetrahydrofolate Cyclohydrolase, EC 3.5.4.9
   H2O + "5,10-Methenyltetrahydrofolic acid" <-> 10-Formyltetrahydrofolate + Hydrogen Ion  (cytosol)
   Genes: MTHFD1L or MTHFD2

326. Dihydrofolate Reductase, EC 1.5.1.3
   Hydrogen Ion + NADPH + Dihydrofolic acid -> NADP + Tetrahydrofolic acid  (cytosol)
   Genes: DHFR

327. Formate-Tetrahydrofolate Ligase, EC 6.3.2.17
   ATP + Formic acid + Tetrahydrofolic acid -> 10-Formyltetrahydrofolate + ADP + Phosphate  (cytosol)
   Genes: MTHFD1L or MTHFD1

328. Folylpolyglutamate Synthetase, EC 6.3.2.17
   ATP + 4 L-Glutamic acid + Tetrahydrofolic acid -> 3 H2O + Hydrogen Ion + ADP + Phosphate + Pentaglutamyl Folate (Thf)  (cytosol)
   Genes: FPGS

329. Methylenetetrahydrofolate Dehydrogenase (NADP), EC 1.5.1.5
   NADP + "5,10-Methylene-THF" <-> NADPH + "5,10-Methenyltetrahydrofolic acid"  (cytosol)
   Genes: MTHFD2

330. Methylenetetrahydrofolate Dehydrogenase (NAD), EC 1.5.1.5
   NAD + "5,10-Methylene-THF" <-> NADH + "5,10-Methenyltetrahydrofolic acid"  (cytosol)
   Genes: MTHFD2

331. Dihydrofolate:NAD+ Oxidoreductase, EC 1.5.1.3
   NAD + Dihydrofolic acid <-> NADH + Folic acid  (cytosol)
   Genes: DHFR

332. Folate Reductase, EC 1.5.1.3
   NADPH + Folic acid -> NADP + Dihydrofolic acid  (cytosol)
   Genes: DHFR

333. Folate Reductase, EC 1.5.1.3
   NADPH + Folic acid -> NADP + Dihydrofolic acid  (cytosol)
   Genes: DHFR

334. Dihydrofolate:NAD+ Oxidoreductase, EC 1.5.1.3
   NAD + Dihydrofolic acid <-> NADH + Folic acid  (cytosol)
   Genes: DHFR

335. Formyltetrahydrofolate Dehydrogenase, EC 1.5.1.6
   10-Formyltetrahydrofolate + H2O + NADP -> Hydrogen Ion + NADPH + CO2 + Tetrahydrofolic acid  (cytosol)
   Genes: ALDH1L1 or ALDH1L2

336. Dihydrofolate Reductase, EC 1.5.1.3
   Hydrogen Ion + NADPH + Dihydrofolic acid -> NADP + Tetrahydrofolic acid  (cytosol)
   Genes: DHFR

337. Folylpolyglutamyl Synthetase, EC 6.3.2.17
   6 ATP + 6 L-Glutamic acid + Tetrahydrofolic acid -> 6 Hydrogen Ion + 6 ADP + 6 Phosphate + Heptaglutamyl Folate (Thf)  (cytosol)
   Genes: FPGS

338. Gamma-Glutamyl Hydrolase, EC 3.4.19.9
   6 H2O + Heptaglutamyl Folate (Thf) -> 6 L-Glutamic acid + Tetrahydrofolic acid  (cytosol)
   Genes: GGH

339. Formate-Tetrahydrofolate Ligase, EC 6.3.2.17
   ATP + Formic acid + Tetrahydrofolic acid -> 10-Formyltetrahydrofolate + ADP + Phosphate  (cytosol)
   Genes: MTHFD1L or MTHFD1

340. Dihydrofolate:NAD+ Oxidoreductase, EC 1.5.1.3
   NAD + Dihydrofolic acid <-> NADH + Folic acid  (cytosol)
   Genes: DHFR

341. Folate Reductase, EC 1.5.1.3
   NADPH + Folic acid -> NADP + Dihydrofolic acid  (cytosol)
   Genes: DHFR

342. S-Aminomethyldihydrolipoylprotein: (6S)-Tetrahydrofolate Aminomethyltransferase (Ammonia-Forming), EC 2.1.2.10
   H2O + "5,10-Methenyltetrahydrofolic acid" -> Hydrogen Ion + Folinic acid  (mitochondrion)
   Genes: AMT

343. 5-Formyltetrahydrofolate Cyclo-Ligase (ADP-Forming), EC 6.3.3.2
   ATP + Folinic acid -> ADP + Phosphate + "5,10-Methenyltetrahydrofolic acid"  (mitochondrion)
   Genes: MTHFS

344. Dihydrofolate:NAD+ Oxidoreductase, EC 1.5.1.3
   NAD + Dihydrofolic acid <-> NADH + Folic acid  (cytosol)
   Genes: DHFR

345. Folate Reductase, EC 1.5.1.3
   NADPH + Folic acid -> NADP + Dihydrofolic acid  (cytosol)
   Genes: DHFR

346. Folylpolyglutamyl Synthetase, EC 6.3.2.17
   6 ATP + 6 L-Glutamic acid + Tetrahydrofolic acid -> 6 Hydrogen Ion + 6 ADP + 6 Phosphate + Heptaglutamyl Folate (Thf)  (cytosol)
   Genes: FPGS

347. Gamma-Glutamyl Hydrolase, EC 3.4.19.9
   6 H2O + Heptaglutamyl Folate (Thf) -> 6 L-Glutamic acid + Tetrahydrofolic acid  (cytosol)
   Genes: GGH

348. Dihydrofolate:NAD+ Oxidoreductase, EC 1.5.1.3
   NAD + Dihydrofolic acid <-> NADH + Folic acid  (cytosol)
   Genes: DHFR

349. Folate Reductase, EC 1.5.1.3
   NADPH + Folic acid -> NADP + Dihydrofolic acid  (cytosol)
   Genes: DHFR

350. Dihydrofolate:NAD+ Oxidoreductase, EC 1.5.1.3
   NAD + Dihydrofolic acid <-> NADH + Folic acid  (cytosol)
   Genes: DHFR

351. Folate Reductase, EC 1.5.1.3
   NADPH + Folic acid -> NADP + Dihydrofolic acid  (cytosol)
   Genes: DHFR

352. Dihydrofolate:NAD+ Oxidoreductase, EC 1.5.1.3
   NAD + Dihydrofolic acid <-> NADH + Folic acid  (cytosol)
   Genes: DHFR

353. Folate Reductase, EC 1.5.1.3
   NADPH + Folic acid -> NADP + Dihydrofolic acid  (cytosol)
   Genes: DHFR

354. S-Aminomethyldihydrolipoylprotein: (6S)-Tetrahydrofolate Aminomethyltransferase (Ammonia-Forming), EC 2.1.2.10
   H2O + "5,10-Methenyltetrahydrofolic acid" -> Hydrogen Ion + Folinic acid  (mitochondrion)
   Genes: AMT

355. 5-Formyltetrahydrofolate Cyclo-Ligase (ADP-Forming), EC 6.3.3.2
   ATP + Folinic acid -> ADP + Phosphate + "5,10-Methenyltetrahydrofolic acid"  (mitochondrion)
   Genes: MTHFS

356. Folate Reductase, EC 1.5.1.3
   NADPH + Folic acid -> NADP + Dihydrofolic acid  (cytosol)
   Genes: DHFR

357. Dihydrofolate Reductase, EC 1.5.1.3
   Hydrogen Ion + NADPH + Dihydrofolic acid -> NADP + Tetrahydrofolic acid  (cytosol)
   Genes: DHFR

358. Folylpolyglutamyl Synthetase, EC 6.3.2.17
   6 ATP + 6 L-Glutamic acid + Tetrahydrofolic acid -> 6 Hydrogen Ion + 6 ADP + 6 Phosphate + Heptaglutamyl Folate (Thf)  (cytosol)
   Genes: FPGS

359. Gamma-Glutamyl Hydrolase, EC 3.4.19.9
   6 H2O + Heptaglutamyl Folate (Thf) -> 6 L-Glutamic acid + Tetrahydrofolic acid  (cytosol)
   Genes: GGH

360. Formate-Tetrahydrofolate Ligase, EC 6.3.2.17
   ATP + Formic acid + Tetrahydrofolic acid -> 10-Formyltetrahydrofolate + ADP + Phosphate  (cytosol)
   Genes: MTHFD1L or MTHFD1

361. Formyltetrahydrofolate Dehydrogenase, EC 1.5.1.6
   10-Formyltetrahydrofolate + H2O + NADP -> Hydrogen Ion + NADPH + CO2 + Tetrahydrofolic acid  (cytosol)
   Genes: ALDH1L1 or ALDH1L2

362. "5, 10-Methylenetetrahydrofolatereductase (NADPH)", EC 1.5.1.20
   2 Hydrogen Ion + NADPH + "5,10-Methylene-THF" -> NADP + 5-Methyltetrahydrofolic acid  (cytosol)
   Genes: MTHFR

363. 5-Methyltetrahydrofolate:NAD+ Oxidoreductase / Ec:1.5.1.20
   NAD + 5-Methyltetrahydrofolic acid <-> 2 Hydrogen Ion + NADH + "5,10-Methylene-THF"  (cytosol)
   Genes: MTHFR

364. Methenyltetrahydrofolate Cyclohydrolase, EC 3.5.4.9
   H2O + "5,10-Methenyltetrahydrofolic acid" <-> 10-Formyltetrahydrofolate + Hydrogen Ion  (cytosol)
   Genes: MTHFD1L or MTHFD2

365. "5, 6, 7, 8-Tetrahydrofolate:NAD+ Oxidoreductase", EC 1.5.1.3
   Hydrogen Ion + NADH + Dihydrofolic acid -> NAD + Tetrahydrofolic acid  (cytosol)
   Genes: DHFR

366. Methylenetetrahydrofolate Dehydrogenase (NAD), EC 1.5.1.5
   NAD + "5,10-Methylene-THF" <-> NADH + "5,10-Methenyltetrahydrofolic acid"  (cytosol)
   Genes: MTHFD2

367. Dihydrofolate:NAD+ Oxidoreductase, EC 1.5.1.3
   NAD + Dihydrofolic acid <-> NADH + Folic acid  (cytosol)
   Genes: DHFR

368. Dihydrofolate:NAD+ Oxidoreductase, EC 1.5.1.3
   NAD + Dihydrofolic acid <-> NADH + Folic acid  (cytosol)
   Genes: DHFR

369. Folate Reductase, EC 1.5.1.3
   NADPH + Folic acid -> NADP + Dihydrofolic acid  (cytosol)
   Genes: DHFR

370. Dihydrofolate Reductase, EC 1.5.1.3
   Hydrogen Ion + NADPH + Dihydrofolic acid -> NADP + Tetrahydrofolic acid  (cytosol)
   Genes: DHFR

371. Folylpolyglutamyl Synthetase, EC 6.3.2.17
   6 ATP + 6 L-Glutamic acid + Tetrahydrofolic acid -> 6 Hydrogen Ion + 6 ADP + 6 Phosphate + Heptaglutamyl Folate (Thf)  (cytosol)
   Genes: FPGS

372. Gamma-Glutamyl Hydrolase, EC 3.4.19.9
   6 H2O + Heptaglutamyl Folate (Thf) -> 6 L-Glutamic acid + Tetrahydrofolic acid  (cytosol)
   Genes: GGH

373. Formate-Tetrahydrofolate Ligase, EC 6.3.2.17
   ATP + Formic acid + Tetrahydrofolic acid -> 10-Formyltetrahydrofolate + ADP + Phosphate  (cytosol)
   Genes: MTHFD1L or MTHFD1

374. Methenyltetrahydrofolate Cyclohydrolase, EC 3.5.4.9
   H2O + "5,10-Methenyltetrahydrofolic acid" <-> 10-Formyltetrahydrofolate + Hydrogen Ion  (cytosol)
   Genes: MTHFD1L or MTHFD2

375. "5, 10-Methylenetetrahydrofolatereductase (NADPH)", EC 1.5.1.20
   2 Hydrogen Ion + NADPH + "5,10-Methylene-THF" -> NADP + 5-Methyltetrahydrofolic acid  (cytosol)
   Genes: MTHFR

376. 5-Methyltetrahydrofolate:NAD+ Oxidoreductase / Ec:1.5.1.20
   NAD + 5-Methyltetrahydrofolic acid <-> 2 Hydrogen Ion + NADH + "5,10-Methylene-THF"  (cytosol)
   Genes: MTHFR

377. Methylenetetrahydrofolate Dehydrogenase (NADP), EC 1.5.1.5
   NADP + "5,10-Methylene-THF" <-> NADPH + "5,10-Methenyltetrahydrofolic acid"  (cytosol)
   Genes: MTHFD2

378. Methylenetetrahydrofolate Dehydrogenase (NAD), EC 1.5.1.5
   NAD + "5,10-Methylene-THF" <-> NADH + "5,10-Methenyltetrahydrofolic acid"  (cytosol)
   Genes: MTHFD2

379. Formyltetrahydrofolate Dehydrogenase, EC 1.5.1.6
   10-Formyltetrahydrofolate + H2O + NADP -> Hydrogen Ion + NADPH + CO2 + Tetrahydrofolic acid  (cytosol)
   Genes: ALDH1L1 or ALDH1L2

380. "5, 10-Methylenetetrahydrofolatereductase (NADPH)", EC 1.5.1.20
   2 Hydrogen Ion + NADPH + "5,10-Methylene-THF" -> NADP + 5-Methyltetrahydrofolic acid  (cytosol)
   Genes: MTHFR

381. 5-Methyltetrahydrofolate:NAD+ Oxidoreductase / Ec:1.5.1.20
   NAD + 5-Methyltetrahydrofolic acid <-> 2 Hydrogen Ion + NADH + "5,10-Methylene-THF"  (cytosol)
   Genes: MTHFR

382. Dihydrofolate Reductase, EC 1.5.1.3
   Hydrogen Ion + NADPH + Dihydrofolic acid -> NADP + Tetrahydrofolic acid  (cytosol)
   Genes: DHFR

383. Folylpolyglutamyl Synthetase, EC 6.3.2.17
   6 ATP + 6 L-Glutamic acid + Tetrahydrofolic acid -> 6 Hydrogen Ion + 6 ADP + 6 Phosphate + Heptaglutamyl Folate (Thf)  (cytosol)
   Genes: FPGS

384. Gamma-Glutamyl Hydrolase, EC 3.4.19.9
   6 H2O + Heptaglutamyl Folate (Thf) -> 6 L-Glutamic acid + Tetrahydrofolic acid  (cytosol)
   Genes: GGH

385. Methenyltetrahydrofolate Cyclohydrolase, EC 3.5.4.9
   H2O + "5,10-Methenyltetrahydrofolic acid" <-> 10-Formyltetrahydrofolate + Hydrogen Ion  (cytosol)
   Genes: MTHFD1L or MTHFD2

386. Methylenetetrahydrofolate Dehydrogenase (NAD), EC 1.5.1.5
   NAD + "5,10-Methylene-THF" <-> NADH + "5,10-Methenyltetrahydrofolic acid"  (cytosol)
   Genes: MTHFD2

387. Dihydrofolate:NAD+ Oxidoreductase, EC 1.5.1.3
   NAD + Dihydrofolic acid <-> NADH + Folic acid  (cytosol)
   Genes: DHFR

388. Folate Reductase, EC 1.5.1.3
   NADPH + Folic acid -> NADP + Dihydrofolic acid  (cytosol)
   Genes: DHFR

389. Folate Reductase, EC 1.5.1.3
   NADPH + Folic acid -> NADP + Dihydrofolic acid  (cytosol)
   Genes: DHFR

390. Dihydrofolate:NAD+ Oxidoreductase, EC 1.5.1.3
   NAD + Dihydrofolic acid <-> NADH + Folic acid  (cytosol)
   Genes: DHFR

391. Dihydrofolate Reductase, EC 1.5.1.3
   Hydrogen Ion + NADPH + Dihydrofolic acid -> NADP + Tetrahydrofolic acid  (cytosol)
   Genes: DHFR

392. Folylpolyglutamyl Synthetase, EC 6.3.2.17
   6 ATP + 6 L-Glutamic acid + Tetrahydrofolic acid -> 6 Hydrogen Ion + 6 ADP + 6 Phosphate + Heptaglutamyl Folate (Thf)  (cytosol)
   Genes: FPGS

393. Gamma-Glutamyl Hydrolase, EC 3.4.19.9
   6 H2O + Heptaglutamyl Folate (Thf) -> 6 L-Glutamic acid + Tetrahydrofolic acid  (cytosol)
   Genes: GGH

394. Formate-Tetrahydrofolate Ligase, EC 6.3.2.17
   ATP + Formic acid + Tetrahydrofolic acid -> 10-Formyltetrahydrofolate + ADP + Phosphate  (cytosol)
   Genes: MTHFD1L or MTHFD1

395. Formyltetrahydrofolate Dehydrogenase, EC 1.5.1.6
   10-Formyltetrahydrofolate + H2O + NADP -> Hydrogen Ion + NADPH + CO2 + Tetrahydrofolic acid  (cytosol)
   Genes: ALDH1L1 or ALDH1L2

396. "5, 10-Methylenetetrahydrofolatereductase (NADPH)", EC 1.5.1.20
   2 Hydrogen Ion + NADPH + "5,10-Methylene-THF" -> NADP + 5-Methyltetrahydrofolic acid  (cytosol)
   Genes: MTHFR

397. 5-Methyltetrahydrofolate:NAD+ Oxidoreductase / Ec:1.5.1.20
   NAD + 5-Methyltetrahydrofolic acid <-> 2 Hydrogen Ion + NADH + "5,10-Methylene-THF"  (cytosol)
   Genes: MTHFR

398. Folate Reductase, EC 1.5.1.3
   NADPH + Folic acid -> NADP + Dihydrofolic acid  (cytosol)
   Genes: DHFR

399. Dihydrofolate:NAD+ Oxidoreductase, EC 1.5.1.3
   NAD + Dihydrofolic acid <-> NADH + Folic acid  (cytosol)
   Genes: DHFR

400. Folylpolyglutamyl Synthetase, EC 6.3.2.17
   6 ATP + 6 L-Glutamic acid + Tetrahydrofolic acid -> 6 Hydrogen Ion + 6 ADP + 6 Phosphate + Heptaglutamyl Folate (Thf)  (cytosol)
   Genes: FPGS

401. Gamma-Glutamyl Hydrolase, EC 3.4.19.9
   6 H2O + Heptaglutamyl Folate (Thf) -> 6 L-Glutamic acid + Tetrahydrofolic acid  (cytosol)
   Genes: GGH

402. Formate-Tetrahydrofolate Ligase, EC 6.3.2.17
   ATP + Formic acid + Tetrahydrofolic acid -> 10-Formyltetrahydrofolate + ADP + Phosphate  (cytosol)
   Genes: MTHFD1L or MTHFD1

403. "5, 10-Methylenetetrahydrofolatereductase (NADPH)", EC 1.5.1.20
   2 Hydrogen Ion + NADPH + "5,10-Methylene-THF" -> NADP + 5-Methyltetrahydrofolic acid  (cytosol)
   Genes: MTHFR

404. 5-Methyltetrahydrofolate:NAD+ Oxidoreductase / Ec:1.5.1.20
   NAD + 5-Methyltetrahydrofolic acid <-> 2 Hydrogen Ion + NADH + "5,10-Methylene-THF"  (cytosol)
   Genes: MTHFR

405. Methenyltetrahydrofolate Cyclohydrolase, EC 3.5.4.9
   H2O + "5,10-Methenyltetrahydrofolic acid" <-> 10-Formyltetrahydrofolate + Hydrogen Ion  (cytosol)
   Genes: MTHFD1L or MTHFD2

406. Methylenetetrahydrofolate Dehydrogenase (NADP), EC 1.5.1.5
   NADP + "5,10-Methylene-THF" <-> NADPH + "5,10-Methenyltetrahydrofolic acid"  (cytosol)
   Genes: MTHFD2

407. Methylenetetrahydrofolate Dehydrogenase (NAD), EC 1.5.1.5
   NAD + "5,10-Methylene-THF" <-> NADH + "5,10-Methenyltetrahydrofolic acid"  (cytosol)
   Genes: MTHFD2

408. S-Aminomethyldihydrolipoylprotein: (6S)-Tetrahydrofolate Aminomethyltransferase (Ammonia-Forming), EC 2.1.2.10
   H2O + "5,10-Methenyltetrahydrofolic acid" -> Hydrogen Ion + Folinic acid  (mitochondrion)
   Genes: AMT

409. 5-Formyltetrahydrofolate Cyclo-Ligase (ADP-Forming), EC 6.3.3.2
   ATP + Folinic acid -> ADP + Phosphate + "5,10-Methenyltetrahydrofolic acid"  (mitochondrion)
   Genes: MTHFS